One subsystem of Campylobacter_jejuni_subsp._jejuni_NCTC_11168_SEED_model (yw595/SEED), a genome-scale metabolic model of Campylobacter jejuni subsp. jejuni NCTC 11168 = ATCC 700819: 11 reactions and 13 genes.

1. IMP 1,2-hydrolase (decyclizing), EC 2.1.2.3, 3.5.4.10
   H2O + IMP <=> FAICAR  (cytosol)
   Genes: peg.883

2. 10-Formyltetrahydrofolate:5'-phosphoribosyl-5-amino-4-, EC 2.1.2.3
   10-Formyltetrahydrofolate + AICAR <=> Tetrahydrofolate + FAICAR  (cytosol)
   Genes: peg.883

3. 10-Formyltetrahydrofolate:5'-phosphoribosylglycinamide, EC 2.1.2.2
   10-Formyltetrahydrofolate + GAR <=> H+ + Tetrahydrofolate + N-Formyl-GAR  (cytosol)
   Genes: peg.175

4. 5'-Phosphoribosylformylglycinamide:L-glutamine amido-ligase, EC 6.3.5.3
   H2O + ATP + L-Glutamine + N-Formyl-GAR => ADP + Phosphate + L-Glutamate + H+ + 5'-Phosphoribosylformylglycinamidine  (cytosol)
   Genes: peg.476 and peg.477 and peg.885

5. 2-(Formamido)-N1-(5-phosphoribosyl)acetamidine cyclo-ligase, EC 6.3.3.1
   ATP + 5'-Phosphoribosylformylglycinamidine <=> ADP + Phosphate + H+ + AIR  (cytosol)
   Genes: peg.1438

6. 1-(5-Phosphoribosyl)-5-amino-4-carboxyimidazole:L-aspartate ligase, EC 6.3.2.6
   ATP + L-Aspartate + 5'-Phosphoribosyl-4-carboxy-5-aminoimidazole => ADP + Phosphate + 2 H+ + SAICAR  (cytosol)
   Genes: peg.475

7. 1-(5'-Phosphoribosyl)-5-amino-4-(N-succinocarboxamide)-imidazole, EC 4.3.2.2
   SAICAR <=> Fumarate + AICAR  (cytosol)
   Genes: (peg.1315) or (peg.23)

8. ATP:D-ribose-5-phosphate pyrophosphotransferase, EC 2.7.6.1
   ATP + ribose-5-phosphate <=> AMP + PRPP  (cytosol)
   Genes: peg.848

9. 5-Phosphoribosylamine:pyrophosphate phosphoribosyltransferase, EC 2.4.2.14
   H2O + L-Glutamine + PRPP => PPi + L-Glutamate + 5-Phosphoribosylamine  (cytosol)
   Genes: peg.184

10. 5-Phospho-D-ribosylamine:glycine ligase (ADP-forming), EC 6.3.4.13
   ATP + Glycine + 5-Phosphoribosylamine => ADP + Phosphate + H+ + GAR  (cytosol)
   Genes: peg.1175

11. 1-(5-Phospho-D-ribosyl)-5-amino-4-imidazolecarboxylate carboxy-lyase, EC 4.1.1.21
   H+ + 5'-Phosphoribosyl-4-carboxy-5-aminoimidazole => CO2 + AIR  (cytosol)
   Genes: peg.652

Subsystem: De Novo Purine Biosynthesis